A KEGG organism pathway
Organism: Agrobacterium vitis VAR03-1 (Prokaryotes > Bacteria > Alphaproteobacteria > Agrobacterium)
Genes are placed on KEGG's reference pathway by orthology. The organism may not use every step.
Only part of this genome's gene assignments is listed here.

Reactions:
- epsilon-Caprolactone => 6-Hydroxyhexanoic acid. epsilon-Caprolactone + H2O <=> 6-Hydroxyhexanoic acid (R03751, EC 3.1.1.17). Catalysed by gluconolactonase: gnl (RvVAR031_33090).
- 5-Carboxy-2-pentenoyl-CoA => (3S)-3-Hydroxyadipyl-CoA. 5-Carboxy-2-pentenoyl-CoA + H2O <=> (3S)-3-Hydroxyadipyl-CoA (R06942, EC 4.2.1.17). Catalysed by 3-hydroxyacyl-CoA dehydrogenase / enoyl-CoA hydratase / 3-hydroxybutyryl-CoA epimerase: fadB (RvVAR031_08440).
- (3S)-3-Hydroxyadipyl-CoA => 3-Oxoadipyl-CoA. (3S)-3-Hydroxyadipyl-CoA + NAD+ <=> 3-Oxoadipyl-CoA + NADH + H+ (R06941, EC 1.1.1.35). Catalysed by 3-hydroxyacyl-CoA dehydrogenase / enoyl-CoA hydratase / 3-hydroxybutyryl-CoA epimerase: fadB.

Name of this pathway: Caprolactam degradation - Agrobacterium vitis VAR03-1
KEGG pathway avf00930
Class: Metabolism > Xenobiotics biodegradation and metabolism
